ecModel (SysBioChalmers/EnzymeConstrained_humanModels): Lipoic acid metabolism
Organism: Homo sapiens
5 reactions and 3 genes.

1. (No1)
   ATP [cytosol] + lipoic acid [cytosol] + 1.4172e-07 prot_Q9Y234 [extracellular] => lipoyl-AMP [cytosol] + PPi [cytosol]
   Genes: LIPT1

2. (No1)
   apoA1 [cytosol] + lipoyl-AMP [cytosol] + 1.4172e-07 prot_Q9Y234 [extracellular] => N6-(lipoyl)lysine [cytosol] + AMP [cytosol]
   Genes: LIPT1

3. (No1)
   2 H+ [cytosol] + octanoyl-[ACP] [cytosol] + 2 PAPS [cytosol] + 2 SAM [cytosol] + 1.213e-06 prot_O43766 [extracellular] => 2 5-deoxyadenosine [cytosol] + lipoyl-[ACP] [cytosol] + 2 methionine [cytosol] + 2 PAP [cytosol]
   Genes: LIAS

4. (No1)
   apoA1 [cytosol] + octanoyl-[ACP] [cytosol] + 0.0013889 prot_A6NK58 [extracellular] => [ACP] [cytosol] + N6-(octanoyl)lysine [cytosol]
   Genes: LIPT2

5. (No1)
   N6-(octanoyl)lysine [cytosol] + 2 H+ [cytosol] + 2 PAPS [cytosol] + 2 SAM [cytosol] + 1.213e-06 prot_O43766 [extracellular] => N6-(lipoyl)lysine [cytosol] + 2 5-deoxyadenosine [cytosol] + 2 methionine [cytosol] + 2 PAP [cytosol]
   Genes: LIAS

Genes: LIPT1, LIAS, LIPT2